One subsystem of AGORA2 Bacteroides uniformis CL03T12C37, a genome-scale metabolic model of Bacteroides uniformis CL03T12C37, version 2.01: 13 reactions and 15 genes.

1. Lysine biosynthesis AAA pathway 2/AcetylCoA to Lysine
   N2-Acetyl-L-aminoadipyl-delta-phosphate + Nicotinamide adenine dinucleotide phosphate - reduced => N2-Acetyl-L-aminoadipate semialdehyde + Nicotinamide adenine dinucleotide phosphate + hydrogenphosphate  (cytosol)
   Genes: WP_005834698.1 or HMPREF1073_RS13485

2. N2-(D-1-carboxylethyl)-L-lysine:NADP+ oxidoreductase (L-lysine-forming)
   Water + Lysopine + Nicotinamide adenine dinucleotide phosphate <=> proton + L-lysine + Nicotinamide adenine dinucleotide phosphate - reduced + Pyruvate  (cytosol)
   Genes: HMPREF1073_RS13125 or WP_005834777.1

3. Lysine 2,3-aminomutase (EC 5.4.3.2)
   L-lysine <=> (3S)-3,6-Diaminohexanoate  (cytosol)
   Genes: HMPREF1073_RS11675

4. lysine decarboxylase, EC 4.1.1.18
   proton + L-lysine => 1,5-Diaminopentane + Carbon dioxide  (cytosol)
   Genes: speA [WP_005825878.1]

5. 4-hydroxy-tetrahydrodipicolinate synthase
   L-Aspartate 4-semialdehyde + Pyruvate <=> 4-hydroxy-tetrahydrodipicolinate + Water + proton  (cytosol)
   Genes: 997890.3.1229.peg or 997890.3.1486.peg

6. 4-hydroxy-tetrahydrodipicolinate reductase
   4-hydroxy-tetrahydrodipicolinate + proton + Nicotinamide adenine dinucleotide - reduced <=> Water + Nicotinamide adenine dinucleotide + 2,3,4,5-Tetrahydrodipicolinate  (cytosol)
   Genes: 997890.3.3413.peg

7. L,L-diaminopimelate aminotransferase, EC 2.6.1.83
   LL-2,6-Diaminoheptanedioate + 2-Oxoglutarate <=> L-glutamate + Water + proton + 2,3,4,5-Tetrahydrodipicolinate  (cytosol)
   Genes: HMPREF1073_RS05400

8. N6-(L-1,3-Dicarboxypropyl)-L-lysine:NAD+ oxidoreductase
   Water + Nicotinamide adenine dinucleotide + L-saccharopinate(1-) <=> L-allysine + L-glutamate + proton + Nicotinamide adenine dinucleotide - reduced  (cytosol)
   Genes: QWU49_RS17750 [WP_005831761.1]

9. 2,5-Diaminohexanoate:NADP+ oxidoreductase (deaminating)
   2,5-Diaminohexanoate + Water + Nicotinamide adenine dinucleotide phosphate <=> 2-Amino-5-oxohexanoate + proton + Nicotinamide adenine dinucleotide phosphate - reduced + Ammonium  (cytosol)
   Genes: QWU49_RS18575 [WP_005826990.1]

10. 2,5-Diaminohexanoate:NAD+ oxidoreductase (deaminating)
   2,5-Diaminohexanoate + Water + Nicotinamide adenine dinucleotide <=> 2-Amino-5-oxohexanoate + proton + Nicotinamide adenine dinucleotide - reduced + Ammonium  (cytosol)
   Genes: QWU49_RS18575 [WP_005826990.1]

11. N-acetyl-L,L-diaminopimelate deacetylase, EC 3.5.1.47
   Water + N6-Acetyl-LL-2,6-diaminoheptanedioate <=> LL-2,6-Diaminoheptanedioate + Acetate  (cytosol)
   Genes: 997890.3.1120_17.peg

12. diaminopimelate epimerase, EC 5.1.1.7
   LL-2,6-Diaminoheptanedioate <=> meso-2,6-Diaminoheptanedioate  (cytosol)
   Genes: 997890.3.329.peg

13. L-2-Amino-6-oxopimelate conversion to 2,3,4,5-Tetrahydrodipicolinate (spontaneous)
   L-2-Amino-6-oxopimelate => Water + proton + 2,3,4,5-Tetrahydrodipicolinate  (cytosol)
   Genes: 997890.3.1119_12.peg

Genes: HMPREF1073_RS05400, 997890.3.3413.peg, 997890.3.1229.peg, 997890.3.1486.peg, WP_005834698.1, HMPREF1073_RS13485, HMPREF1073_RS13125, WP_005834777.1, QWU49_RS18575, 997890.3.1120_17.peg, 997890.3.329.peg, 997890.3.1119_12.peg, HMPREF1073_RS11675, speA, QWU49_RS17750

Subsystem: Lysine metabolism